Path2Models BMID000000141634: Drug metabolism - other enzymes
Organism: Shewanella baltica (strain OS155 / ATCC BAA-1091)
1 reaction and 1 gene.
The model assigns no subsystems; reactions are grouped by the KEGG pathway of their KEGG reaction, so a group may be only a fragment of its pathway. Arrows are two-way because the pipeline did not curate directions.

- H(+) + 6-methylthiopurine + S-adenosyl-L-homocysteine <-> purine-6-thiol + S-adenosyl-L-methionine in the intracellular. S-Adenosyl-L-methionine:thiopurine S-methyltransferase (EC 2.1.1.67), encoded by MetaCyc_GCTA_555_MONOMER.